1437007.3 (emmamglass/Bacterial_Pathogens_GENRE_Database): Pentose phosphate pathway
Organism: Streptococcus pyogenes STAB902
15 reactions and 20 genes.
The model file names no subsystems; reactions are grouped by the subsystem or pathway that their identifiers have in BiGG, VMH, KEGG or MetaCyc, so a group may be only a fragment of its pathway.
The model names genes by KEGG entries, such as phau:PH4a_17015. These are probably homologs, not this organism's own genes.

1. Ribokinase (rxn33469_c), EC 2.7.1.15
   D-Ribose + ATP <=> ADP + H+ + ribose-5-phosphate  (cytosol)
   Genes: phau:PH4a_17015 or mbj:KQ51_01759

2. 5-phosphoribose pyrophosphorylase (rxn38273_c), EC 2.7.6.1
   ATP + ribose-5-phosphate <=> PRPP + AMP + H+  (cytosol)
   Genes: spg:SpyM3_0782 or spy:SPy_0020

3. 5-phosphoribose isomerase (rxn38284_c), EC 5.3.1.6
   ribose-5-phosphate <=> D-Ribulose5-phosphate  (cytosol)
   Genes: sacz:AOT14_00350 or spy:SPy_0889

4. Phosphogluconate Dehydrogenase (Decarboxylating) (rxn38009_c), EC 1.1.1.351, 1.1.1.44
   6-Phospho-D-gluconate + NADP <=> NADPH + CO2 + D-Ribulose5-phosphate  (cytosol)
   Genes: snu:SPNA45_01674

5. Erythrose-4-Phosphate Epimerase (rxn28146_c), EC 5.1.3.1
   D-Ribulose5-phosphate <=> D-Xylulose5-phosphate  (cytosol)
   Genes: spg:SpyM3_0192

6. Transketolase (rxn34273_c), EC 2.2.1.1
   D-Xylulose5-phosphate + alpha-D-Ribose 5-phosphate <=> Glyceraldehyde3-phosphate + Sedoheptulose7-phosphate  (cytosol)
   Genes: apv:Apar_0129 or spg:SpyM3_1462

7. D-Fructose 6-phosphate:D-glyceraldehyde-3-phosphate glycolaldehyde transferase (rxn27536_c), EC 2.2.1.1
   D-Xylulose5-phosphate + D-Erythrose4-phosphate <=> 6-O-phosphonato-beta-D-fructofuranose + Glyceraldehyde3-phosphate  (cytosol)
   Genes: apv:Apar_0129 or spg:SpyM3_1462

8. Transaldolase (rxn33318_c), EC 2.2.1.2
   Glyceraldehyde3-phosphate + Sedoheptulose7-phosphate <=> D-fructose-6-phosphate + D-Erythrose4-phosphate  (cytosol)
   Genes: soz:Spy49_1696c or spg:SpyM3_1677 or spy:SPy_1678

9. 2-Deoxy-D-Ribose-5-Phosphate Acetaldehyde-Lyase (D-Glyceraldehyde-3-Phosphate-Forming) (rxn00784_c), EC 4.1.2.4
   deoxyribose-5-phosphate <=> Acetaldehyde + Glyceraldehyde3-phosphate  (cytosol)
   Genes: spm:spyM18_1931

10. 2-Dehydro-3-Deoxy-D-Gluconate-6-Phosphate D-Glyceraldehyde-3-Phosphate-Lyase (rxn03884_c), EC 4.1.2.-, 4.1.2.14
   2-Keto-3-deoxy-6-phosphogluconate <=> Pyruvate + Glyceraldehyde3-phosphate  (cytosol)
   Genes: spg:SpyM3_0451

11. Phosphoglucomutase (rxn34262_c), EC 5.4.2.2, 5.4.2.7
   Ribose 1-phosphate <=> alpha-D-Ribose 5-phosphate  (cytosol)
   Genes: salx:SALLE_v1c03860 or spy:SPy_0890 or spg:SpyM3_0864

12. 2-Deoxy-D-ribose 1-phosphate 1,5-phosphomutase (rxn01986_c), EC 5.4.2.7
   deoxyribose-1-phosphate <=> deoxyribose-5-phosphate  (cytosol)
   Genes: spy:SPy_0890

13. Deoxyribokinase (rxn01987_c), EC 2.7.1.15
   deoxyribose-5-phosphate + ADP + H+ <=> Thyminose + ATP  (cytosol)
   Genes: phau:PH4a_17015 or mbj:KQ51_01759

14. ATP:2-dehydro-3-deoxy-D-gluconate 6-phosphotransferase (rxn15220_c), EC 2.7.1.45
   ATP + 2-keto-3-deoxygluconate <=> 2-Dehydro-3-deoxy-D-galactonate 6-phosphate + ADP + H+  (cytosol)
   Genes: spg:SpyM3_0450

15. ATP:(R)-glycerate 2-phosphotransferase (rxn27876_c), EC 2.7.1.-, 2.7.1.165, 2.7.1.31
   Glycerate + ATP <=> ADP + H+ + 2-Phospho-D-glycerate  (cytosol)
   Genes: spg:SpyM3_1641

Genes: apv:Apar_0129, spg:SpyM3_1462, spg:SpyM3_0782, spy:SPy_0020, sacz:AOT14_00350, spy:SPy_0889, phau:PH4a_17015, mbj:KQ51_01759, salx:SALLE_v1c03860, spy:SPy_0890, spg:SpyM3_0864, soz:Spy49_1696c, spg:SpyM3_1677, spy:SPy_1678, snu:SPNA45_01674, spm:spyM18_1931, spg:SpyM3_0192, spg:SpyM3_0451, spg:SpyM3_0450, spg:SpyM3_1641